One subsystem of KBase model GCF_000176855.2, a genome-scale metabolic model of Paracidovorax avenae ATCC 19860: 15 reactions and 23 genes.
The model file names no subsystems; reactions are grouped by the subsystem or pathway that their identifiers have in BiGG, VMH, KEGG or MetaCyc, so a group may be only a fragment of its pathway.

reaction | equation | compartment | EC | gene rule | PMID
Succinate-semialdehyde:NADP+ oxidoreductase | H2O + NADP + 4-Oxobutanoate → NADPH + Succinate + 2 H+ | cytosol | 1.2.1.16, 1.2.1.79 | ACAV_RS08460 | -
(S)-1-pyrroline-5-carboxylate:NAD+ oxidoreductase | 2 H2O + NAD + 1-Pyrroline-5-carboxylate ⇌ NADH + L-Glutamate + H+ | cytosol | 1.5.1.12 | putA [ACAV_RS09560] | -
L-glutamine:D-fructose-6-phosphate isomerase (deaminating) | L-Glutamine + D-fructose-6-phosphate ⇌ L-Glutamate + D-Glucosamine phosphate | cytosol | 2.6.1.16 | glmS [ACAV_RS19560] | -
L-Glutamate:NAD+ oxidoreductase (deaminating) | H2O + NAD + L-Glutamate ⇌ NADH + NH3 + 2-Oxoglutarate + H+ | cytosol | 1.4.1.2, 1.4.1.3, 1.4.1.4 | ACAV_RS01095 | -
L-Glutamate:NADP+ oxidoreductase (deaminating) | H2O + NADP + L-Glutamate ⇌ NADPH + NH3 + 2-Oxoglutarate + H+ | cytosol | 1.4.1.3, 1.4.1.4 | ACAV_RS01095 | -
L-Aspartate:2-oxoglutarate aminotransferase | 2-Oxoglutarate + L-Aspartate ⇌ L-Glutamate + Oxaloacetate | cytosol | 2.6.1.1 | ACAV_RS11275 and ACAV_RS13760 and pdxR [ACAV_RS20040] and ACAV_RS06240 and ACAV_RS21470 | -
L-Glutamate:ammonia ligase (ADP-forming) | ATP + NH3 + L-Glutamate → ADP + Phosphate + L-Glutamine + H+ | cytosol | 6.3.1.2 | glnA [ACAV_RS07275] | -
L-aspartate:L-glutamine amido-ligase (AMP-forming) | H2O + ATP + L-Aspartate + L-Glutamine → PPi + AMP + L-Glutamate + 2 H+ + L-Asparagine | cytosol | 6.3.5.4 | ACAV_RS05305 | -
L-Glutamate:NADP+ oxidoreductase (transaminating) | NADP + 2 L-Glutamate ⇌ NADPH + 2-Oxoglutarate + L-Glutamine + H+ | cytosol | 1.4.1.13 | ACAV_RS04780 and ACAV_RS04785 | -
L-Glutamine amidohydrolase | H2O + L-Glutamine → NH3 + L-Glutamate | cytosol | 3.5.1.2, 3.5.1.38, 6.3.5.4 | ACAV_RS10680 and ACAV_RS04630 | -
L-Asparagine amidohydrolase | H2O + L-Asparagine → NH3 + L-Aspartate | cytosol | 3.5.1.1, 3.5.1.38 | ACAV_RS13105 and ACAV_RS20100 | -
L-Aspartic acid:oxygen oxidoreductase (deaminating) | H2O + O2 + L-Aspartate → NH3 + H2O2 + Oxaloacetate | cytosol | 1.4.3.16, 1.4.3.2 | nadB [ACAV_RS18570] | -
L-Citrulline:L-aspartate ligase (AMP-forming) | ATP + L-Aspartate + Citrulline ⇌ PPi + AMP + 2 H+ + L-Argininosuccinate | cytosol | 6.3.4.5 | argG [ACAV_RS08880] | -
2-(Nomega-L-arginino)succinate arginine-lyase (fumarate-forming) | L-Argininosuccinate ⇌ L-Arginine + Fumarate | cytosol | 4.3.2.1 | ACAV_RS15955 and argH [ACAV_RS15935] and ACAV_RS12520 and argH [ACAV_RS08390] | -
L-Aspartate ammonia-lyase | L-Aspartate ⇌ NH3 + Fumarate | cytosol | 3.5.1.38, 4.3.1.1 | ACAV_RS02395 | -

Genes: ACAV_RS08460, nadB, ACAV_RS05305, ACAV_RS15955, argH, ACAV_RS12520, glmS, putA, ACAV_RS01095, glnA, ACAV_RS10680, ACAV_RS04630, ACAV_RS11275, ACAV_RS13760, pdxR, ACAV_RS06240, ACAV_RS21470, argG, ACAV_RS04780, ACAV_RS04785, ACAV_RS13105, ACAV_RS20100, ACAV_RS02395

Subsystem: Alanine, aspartate and glutamate metabolism